De Novo Triacylglycerol Biosynthesis TG(14:0/16:1(9Z)/18:0) (SMP0016413, PW017288)

Organism: Homo sapiens
Category: Metabolic

Summary:
A triglyceride (TG, triacylglycerol, TAG, or triacylglyceride) is an ester derived from glycerol and three fatty acids. Triglycerides are the main constituents of body fat in humans and other animals, as well as vegetable fat. They are also present in the blood to enable the bidirectional transference of adipose fat and blood glucose from the liver, and are a major component of human skin oils. (Wikipedia) De novo biosynthesis of triglycerides is also known as the phosphatidic acid pathway, and it is mainly associated with the liver and adipose tissue. All membrane-localized enzymes are coloured dark green in the image. First, dihydroxyacetone phosphate (or glycerone phosphate) from glycolysis is used by the cytosolic enzyme glycerol-3-phosphate dehydrogenase [NAD(+)] to synthesize sn-glycerol 3-phosphate. Second, the mitochondrial outer membrane enzyme glycerol-3-phosphate acyltransferase esterifies an acyl-group to the sn-1 position of sn-glycerol 3-phosphate to form 1-acyl-sn-glycerol 3-phosphate (lysophosphatidic acid or LPA). The next three steps are localized to the endoplasmic reticulum membrane. The enzyme 1-acyl-sn-glycerol-3-phosphate acyltransferase converts LPA into phosphatidic acid (1,2-diacyl-sn-glycerol 3-phosphate) by esterifying an acyl-group to the sn-2 position of the glycerol backbone. Next, magnesium-dependent phosphatidate phosphatase catalyzes the conversion of phosphatidic acid into diacylglycerol. Last, the enzyme diacylglycerol O-acyltransferase synthesizes triacylglycerol from diacylglycerol and a fatty acyl-CoA.

Steps:
1. NADH + Dihydroxyacetone phosphate + Hydrogen Ion => NAD + Glycerol 3-phosphate; catalyst: Glycerol-3-phosphate dehydrogenase [NAD(+)], cytoplasmic (GPD1)
2. Tetradecanoyl-CoA + Glycerol 3-phosphate => Coenzyme A + LPA(14:0/0:0); catalyst: Glycerol-3-phosphate acyltransferase 1, mitochondrial (GPAM)
3. LPA(14:0/0:0) + Palmitoleyl-CoA => Coenzyme A + PA(14:0/16:1(9Z)); catalyst: 1-acyl-sn-glycerol-3-phosphate acyltransferase alpha (AGPAT1)
4. Water + PA(14:0/16:1(9Z)) => DG(14:0/16:1(9Z)/0:0) + Phosphate; catalyst: Phosphatidate phosphatase LPIN1 (LPIN1)
5. Stearoyl-CoA + DG(14:0/16:1(9Z)/0:0) => Coenzyme A + TG(14:0/16:1(9Z)/18:0); catalyst: Diacylglycerol O-acyltransferase 1 (DGAT1)

Linked pathways:
Glycolysis via Dihydroxyacetone phosphate

Proteins:
Glycerol-3-phosphate acyltransferase 1, mitochondrial (GPAM, Q9HCL2); Glycerol-3-phosphate dehydrogenase [NAD(+)], cytoplasmic (GPD1, P21695); 1-acyl-sn-glycerol-3-phosphate acyltransferase alpha (AGPAT1, Q99943); Diacylglycerol O-acyltransferase 1 (DGAT1, O75907); Phosphatidate phosphatase LPIN1 (LPIN1, Q14693)

Metabolites:
Coenzyme A; DG(14:0/16:1(9Z)/0:0); Dihydroxyacetone phosphate; Glycerol 3-phosphate; Hydrogen Ion; LPA(14:0/0:0); NAD; NADH; PA(14:0/16:1(9Z)); Palmitoleyl-CoA; Phosphate; Stearoyl-CoA; TG(14:0/16:1(9Z)/18:0); Tetradecanoyl-CoA; Water

References:
PMID 18238778, PMID 21873652, PMID 16214399, PMID 8944226, PMID 24549054, PMID 7772607, PMID 14702039, PMID 17974005